Cardiolipin Biosynthesis CL(i-13:0/a-17:0/i-12:0/i-18:0) (SMP0056030, PW056948)

Organism: Homo sapiens
Category: Disease

Summary:
Cardiolipin (CL) is an important component of the inner mitochondrial membrane where it constitutes about 20% of the total lipid composition. It is essential for the optimal function of numerous enzymes that are involved in mitochondrial energy metabolism. (Wikipedia) Cardiolipin biosynthesis occurs mainly in the mitochondria, but there also exists an alternative synthesis route for CDP-diacylglycerol that takes place in the endoplasmic reticulum. This second route may supplement this pathway. All membrane-localized enzymes are coloured dark green in the image. First, dihydroxyacetone phosphate (or glycerone phosphate) from glycolysis is used by the cytosolic enzyme glycerol-3-phosphate dehydrogenase [NAD(+)] to synthesize sn-glycerol 3-phosphate. Second, the mitochondrial outer membrane enzyme glycerol-3-phosphate acyltransferase esterifies an acyl-group to the sn-1 position of sn-glycerol 3-phosphate to form 1-acyl-sn-glycerol 3-phosphate (lysophosphatidic acid or LPA). Third, the enzyme 1-acyl-sn-glycerol-3-phosphate acyltransferase converts LPA into phosphatidic acid (PA or 1,2-diacyl-sn-glycerol 3-phosphate) by esterifying an acyl-group to the sn-2 position of the glycerol backbone. PA is then transferred to the inner mitochondrial membrane to continue cardiolipin synthesis. Fourth, magnesium-dependent phosphatidate cytidylyltransferase catalyzes the conversion of PA into CDP-diacylglycerol. Fifth, CDP-diacylglycerol--glycerol-3-phosphate 3-phosphatidyltransferase synthesizes phosphatidylglycerophosphate (PGP). Sixth, phosphatidylglycerophosphatase and protein-tyrosine phosphatase dephosphorylates PGP to form phosphatidylglycerol (PG). Last, cardiolipin synthase catalyzes the synthesis of cardiolipin by transferring a phosphatidyl group from a second CDP-diacylglycerol to PG. It requires a divalent metal cation cofactor. Newly synthesized cardiolipins undergo remodeling, a process carried out by the enzyme tafazzin. A mutated tafazzin gene disrupts this post-synthetic remodeling and causes Barth syndrome (BTHS), an X-linked human disease (PMID: 16973164). BTHS patients seem to lack acyl specificity and consequently, many potential cardiolipin species can exist (PMID: 16226238).

Steps:
1. NADH + Dihydroxyacetone phosphate + Hydrogen Ion => NAD + Glycerol 3-phosphate; catalysed by Glycerol-3-phosphate dehydrogenase [NAD(+)], cytoplasmic (GPD1)
2. Isotridecanoyl-CoA + Glycerol 3-phosphate => Coenzyme A + LPA(i-13:0/0:0); catalysed by Glycerol-3-phosphate acyltransferase 1, mitochondrial (GPAM)
3. Anteisoheptadecanoyl-CoA + LPA(i-13:0/0:0) => Coenzyme A + PA(i-13:0/a-17:0); catalysed by 1-acyl-sn-glycerol-3-phosphate acyltransferase epsilon (AGPAT5)
4. Cytidine triphosphate + PA(i-13:0/a-17:0) => CDP-DG(i-13:0/a-17:0) + Pyrophosphate; catalysed by Phosphatidate cytidylyltransferase 2 (CDS2); EC 2.7.7.41
5. CDP-DG(i-13:0/a-17:0) + Glycerol 3-phosphate => Cytidine monophosphate + PGP(i-13:0/a-17:0); catalysed by CDP-diacylglycerol--glycerol-3-phosphate 3-phosphatidyltransferase, mitochondrial (PGS1); EC 2.7.8.5
6. Water + PGP(i-13:0/a-17:0) => PG(i-13:0/a-17:0) + Phosphate; catalysed by Phosphatidylglycerophosphatase and protein-tyrosine phosphatase 1 (PTPMT1)
7. CDP-DG(i-12:0/i-18:0) + PG(i-13:0/a-17:0) => Cytidine monophosphate + CL(i-13:0/a-17:0/i-12:0/i-18:0); catalysed by Cardiolipin synthase (CRLS1)

Linked pathways:
Glycolysis via Dihydroxyacetone phosphate

Proteins:
Phosphatidate cytidylyltransferase 2 (CDS2, O95674); Cardiolipin synthase (CRLS1, Q9UJA2); CDP-diacylglycerol--glycerol-3-phosphate 3-phosphatidyltransferase, mitochondrial (PGS1, Q32NB8); Glycerol-3-phosphate acyltransferase 1, mitochondrial (GPAM, Q9HCL2); Glycerol-3-phosphate dehydrogenase [NAD(+)], cytoplasmic (GPD1, P21695); Phosphatidylglycerophosphatase and protein-tyrosine phosphatase 1 (PTPMT1, Q8WUK0); 1-acyl-sn-glycerol-3-phosphate acyltransferase epsilon (AGPAT5, Q9NUQ2)

Metabolites:
Anteisoheptadecanoyl-CoA; CDP-DG(i-12:0/i-18:0); CDP-DG(i-13:0/a-17:0); CL(i-13:0/a-17:0/i-12:0/i-18:0); Coenzyme A; Cytidine monophosphate; Cytidine triphosphate; Dihydroxyacetone phosphate; Glycerol 3-phosphate; Hydrogen Ion; Isotridecanoyl-CoA; LPA(i-13:0/0:0); NAD; NADH; PA(i-13:0/a-17:0); PG(i-13:0/a-17:0); PGP(i-13:0/a-17:0); Phosphate; Pyrophosphate; Water

References:
PMID 16678169, PMID 21173190, PMID 22409430, PMID 18238778, PMID 16460752, PMID 24549054, PMID 7772607, PMID 14702039, PMID 17974005